Cell Envelope Biosynthesis in an organism or community that the file does not name
Subsystem of iEco1712_pan (laurashub/BMI206IndividualProject), a genome-scale metabolic model of an organism or community that the file does not name. It holds 136 reactions and 54 genes.

1. 3-oxoacyl-[acyl-carrier-protein] reductase (n-C4:0) (r_3OAR40), EC 1.1.1.100
   Acetoacetyl-ACP + H+ + NADPH <-> (3R)-3-Hydroxyacyl-[acyl-carrier protein] + NADP+  (cytosol)
   Genes: ABEe74

2. 3-hydroxyacyl-[acyl-carrier-protein] dehydratase (n-C4:0) (r_3HAD40), EC 4.2.1.58
   (3R)-3-Hydroxyacyl-[acyl-carrier protein] -> But-2-enoyl-[acyl-carrier protein] + H2O  (cytosol)
   Genes: (ABEc9d) or (ABE265)

3. enoyl-[acyl-carrier-protein] reductase (NADH) (n-C4:0) (r_EAR40X), EC 1.3.1.9
   But-2-enoyl-[acyl-carrier protein] + H+ + NADH -> Butyryl-ACP (n-C4:0ACP) + NAD+  (cytosol)
   Genes: ABE10e7

4. 3-oxoacyl-[acyl-carrier-protein] synthase (n-C6:0) (r_3OAS60), EC 2.3.1.41
   Butyryl-ACP (n-C4:0ACP) + H+ + Malonyl-(acyl-carrier protein) -> 3-Oxohexanoyl-[acyl-carrier protein] + acyl carrier protein + CO2  (cytosol)
   Genes: (ABE1dfb) or (ABEe79)

5. 3-oxoacyl-[acyl-carrier-protein] reductase (n-C6:0) (r_3OAR60), EC 1.1.1.100
   3-Oxohexanoyl-[acyl-carrier protein] + H+ + NADPH <-> (R)-3-Hydroxyhexanoyl-[acyl-carrier protein] + NADP+  (cytosol)
   Genes: ABEe74

6. 3-hydroxyacyl-[acyl-carrier-protein] dehydratase (n-C6:0) (r_3HAD60), EC 4.2.1.58
   (R)-3-Hydroxyhexanoyl-[acyl-carrier protein] -> H2O + trans-Hex-2-enoyl-[acyl-carrier protein]  (cytosol)
   Genes: (ABEc9d) or (ABE265)

7. enoyl-[acyl-carrier-protein] reductase (NADH) (n-C6:0) (r_EAR60X), EC 1.3.1.9
   H+ + NADH + trans-Hex-2-enoyl-[acyl-carrier protein] -> Hexanoyl-ACP (n-C6:0ACP) + NAD+  (cytosol)
   Genes: ABE10e7

8. 3-oxoacyl-[acyl-carrier-protein] synthase (n-C8:0) (r_3OAS80), EC 2.3.1.41
   H+ + Hexanoyl-ACP (n-C6:0ACP) + Malonyl-(acyl-carrier protein) -> 3-Oxooctanoyl-[acyl-carrier protein] + acyl carrier protein + CO2  (cytosol)
   Genes: (ABE1dfb) or (ABEe79)

9. 3-oxoacyl-[acyl-carrier-protein] reductase (n-C8:0) (r_3OAR80), EC 1.1.1.100
   3-Oxooctanoyl-[acyl-carrier protein] + H+ + NADPH <-> (R)-3-Hydroxyoctanoyl-[acyl-carrier protein] + NADP+  (cytosol)
   Genes: ABEe74

10. 3-hydroxyacyl-[acyl-carrier-protein] dehydratase (n-C8:0) (r_3HAD80), EC 4.2.1.58
   (R)-3-Hydroxyoctanoyl-[acyl-carrier protein] -> H2O + trans-Oct-2-enoyl-[acyl-carrier protein]  (cytosol)
   Genes: (ABEc9d) or (ABE265)

11. enoyl-[acyl-carrier-protein] reductase (NADH) (n-C8:0) (r_EAR80X), EC 1.3.1.9
   H+ + NADH + trans-Oct-2-enoyl-[acyl-carrier protein] -> NAD+ + Octanoyl-ACP (n-C8:0ACP)  (cytosol)
   Genes: ABE10e7

12. 3-oxoacyl-[acyl-carrier-protein] synthase (n-C10:0) (r_3OAS100), EC 2.3.1.41
   H+ + Malonyl-(acyl-carrier protein) + Octanoyl-ACP (n-C8:0ACP) -> 3-Oxodecanoyl-[acyl-carrier protein] + acyl carrier protein + CO2  (cytosol)
   Genes: (ABE1dfb) or (ABEe79)

13. 3-oxoacyl-[acyl-carrier-protein] reductase (n-C10:0) (r_3OAR100), EC 1.1.1.100
   3-Oxodecanoyl-[acyl-carrier protein] + H+ + NADPH <-> (R)-3-Hydroxydecanoyl-[acyl-carrier protein] + NADP+  (cytosol)
   Genes: ABEe74

14. 3-hydroxyacyl-[acyl-carrier-protein] dehydratase (n-C10:0) (r_3HAD100), EC 4.2.1.60
   (R)-3-Hydroxydecanoyl-[acyl-carrier protein] -> H2O + trans-Dec-2-enoyl-[acyl-carrier protein]  (cytosol)
   Genes: (ABEc9d) or (ABE265)

15. enoyl-[acyl-carrier-protein] reductase (NADH) (n-C10:0) (r_EAR100X), EC 1.3.1.9
   H+ + NADH + trans-Dec-2-enoyl-[acyl-carrier protein] -> Decanoyl-ACP (n-C10:0ACP) + NAD+  (cytosol)
   Genes: ABE10e7

16. 3-oxoacyl-[acyl-carrier-protein] synthase (n-C12:0) (r_3OAS120), EC 2.3.1.41
   Decanoyl-ACP (n-C10:0ACP) + H+ + Malonyl-(acyl-carrier protein) -> 3-Oxododecanoyl-[acyl-carrier protein] + acyl carrier protein + CO2  (cytosol)
   Genes: (ABE1dfb) or (ABEe79)

17. 3-oxoacyl-[acyl-carrier-protein] reductase (n-C12:0) (r_3OAR120), EC 1.1.1.100
   3-Oxododecanoyl-[acyl-carrier protein] + H+ + NADPH <-> (R)-3-Hydroxydodecanoyl-[acyl-carrier protein] + NADP+  (cytosol)
   Genes: ABEe74

18. 3-hydroxyacyl-[acyl-carrier-protein] dehydratase (n-C12:0) (r_3HAD120), EC 4.2.1.61
   (R)-3-Hydroxydodecanoyl-[acyl-carrier protein] -> H2O + trans-Dodec-2-enoyl-[acyl-carrier protein]  (cytosol)
   Genes: (ABEc9d) or (ABE265)

19. enoyl-[acyl-carrier-protein] reductase (NADH) (n-C12:0) (r_EAR120X), EC 1.3.1.9
   H+ + NADH + trans-Dodec-2-enoyl-[acyl-carrier protein] -> Dodecanoyl-ACP (n-C12:0ACP) + NAD+  (cytosol)
   Genes: ABE10e7

20. 3-oxoacyl-[acyl-carrier-protein] synthase (n-C14:0) (r_3OAS140), EC 2.3.1.41
   Dodecanoyl-ACP (n-C12:0ACP) + H+ + Malonyl-(acyl-carrier protein) -> 3-Oxotetradecanoyl-[acyl-carrier protein] + acyl carrier protein + CO2  (cytosol)
   Genes: (ABE1dfb) or (ABEe79)

21. 3-oxoacyl-[acyl-carrier-protein] reductase (n-C14:0) (r_3OAR140), EC 1.1.1.100
   3-Oxotetradecanoyl-[acyl-carrier protein] + H+ + NADPH <-> (R)-3-Hydroxytetradecanoyl-[acyl-carrier protein] + NADP+  (cytosol)
   Genes: ABEe74

22. 3-hydroxyacyl-[acyl-carrier-protein] dehydratase (n-C14:0) (r_3HAD140), EC 4.2.1.61
   (R)-3-Hydroxytetradecanoyl-[acyl-carrier protein] -> H2O + trans-Tetradec-2-enoyl-[acyl-carrier protein]  (cytosol)
   Genes: (ABEc9d) or (ABE265)

23. enoyl-[acyl-carrier-protein] reductase (NADH) (n-C14:0) (r_EAR140X), EC 1.3.1.9
   H+ + NADH + trans-Tetradec-2-enoyl-[acyl-carrier protein] -> Myristoyl-ACP (n-C14:0ACP) + NAD+  (cytosol)
   Genes: ABE10e7

24. 3-oxoacyl-[acyl-carrier-protein] synthase (n-C16:0) (r_3OAS160), EC 2.3.1.41
   H+ + Malonyl-(acyl-carrier protein) + Myristoyl-ACP (n-C14:0ACP) -> 3-Oxohexadecanoyl-[acyl-carrier protein] + acyl carrier protein + CO2  (cytosol)
   Genes: (ABE1dfb) or (ABEe79)

25. 3-oxoacyl-[acyl-carrier-protein] reductase (n-C16:0) (r_3OAR160), EC 1.1.1.100
   3-Oxohexadecanoyl-[acyl-carrier protein] + H+ + NADPH <-> R-3-hydroxypalmitoyl-[acyl-carrier protein] + NADP+  (cytosol)
   Genes: ABEe74

26. 3-hydroxyacyl-[acyl-carrier-protein] dehydratase (n-C16:0) (r_3HAD160), EC 4.2.1.61
   R-3-hydroxypalmitoyl-[acyl-carrier protein] -> H2O + trans-Hexadec-2-enoyl-[acyl-carrier protein]  (cytosol)
   Genes: (ABEc9d) or (ABE265)

27. enoyl-[acyl-carrier-protein] reductase (NADH) (n-C16:0) (r_EAR160X), EC 1.3.1.9
   H+ + NADH + trans-Hexadec-2-enoyl-[acyl-carrier protein] -> NAD+ + Palmitoyl-ACP (n-C16:0ACP)  (cytosol)
   Genes: ABE10e7

28. 3-oxoacyl-[acyl-carrier-protein] synthase (n-C18:0) (r_3OAS180), EC 2.3.1.41
   H+ + Malonyl-(acyl-carrier protein) + Palmitoyl-ACP (n-C16:0ACP) -> 3-Oxooctadecanoyl-[acyl-carrier protein] + acyl carrier protein + CO2  (cytosol)
   Genes: (ABEe79) or (ABE1dfb)

29. 3-oxoacyl-[acyl-carrier-protein] reductase (n-C18:0) (r_3OAR180), EC 1.1.1.100
   3-Oxooctadecanoyl-[acyl-carrier protein] + H+ + NADPH <-> (R)-3-Hydroxyoctadecanoyl-[acyl-carrier protein] + NADP+  (cytosol)
   Genes: ABEe74

30. 3-hydroxyacyl-[acyl-carrier-protein] dehydratase (n-C18:0) (r_3HAD180), EC 4.2.1.61
   (R)-3-Hydroxyoctadecanoyl-[acyl-carrier protein] -> H2O + trans-octadec-2-enoyl-[acyl-carrier protein]  (cytosol)
   Genes: (ABEc9d) or (ABE265)

31. enoyl-[acyl-carrier-protein] reductase (NADH) (n-C18:0) (r_EAR180X), EC 1.3.1.9
   H+ + NADH + trans-octadec-2-enoyl-[acyl-carrier protein] -> NAD+ + Octadecanoyl-ACP (n-C18:0ACP)  (cytosol)
   Genes: ABE10e7

32. enoyl-[acyl-carrier-protein] reductase (NADPH) (n-C18:0) (r_EAR180Y), EC 1.3.1.10
   H+ + NADPH + trans-octadec-2-enoyl-[acyl-carrier protein] -> NADP+ + Octadecanoyl-ACP (n-C18:0ACP)  (cytosol)
   Genes: ABE10e7

33. acyl-[acyl-carrier-protein] synthetase (n-C14:0) (r_AACPS1), EC 6.2.1.20
   acyl carrier protein + ATP + tetradecanoate (n-C14:0) -> AMP + Myristoyl-ACP (n-C14:0ACP) + Diphosphate  (cytosol)
   Genes: ABE2456 and ABEe77

34. fatty-acyl-ACP hydrolase (r_FA140ACPHI), EC 3.1.2.14
   H2O + Myristoyl-ACP (n-C14:0ACP) -> acyl carrier protein + H+ + tetradecanoate (n-C14:0)  (cytosol)
   Genes: ABE57c

35. acyl-[acyl-carrier-protein] synthetase  (n-C14:1) (r_AACPS2), EC 6.2.1.20
   acyl carrier protein + ATP + tetradecenoate (n-C14:1) -> AMP + Diphosphate + cis-tetradec-7-enoyl-[acyl-carrier protein] (n-C14:1)  (cytosol)
   Genes: ABE2456 and ABEe77

36. 3-oxoacyl-[acyl-carrier-protein] synthase (n-C16:1) (r_3OAS161), EC 2.3.1.41
   H+ + Malonyl-(acyl-carrier protein) + cis-tetradec-7-enoyl-[acyl-carrier protein] (n-C14:1) -> 3-oxo-cis-palm-9-eoyl-[acyl-carrier protein] + acyl carrier protein + CO2  (cytosol)
   Genes: ABE1dfb

37. 3-oxoacyl-[acyl-carrier-protein] reductase (n-C16:1) (r_3OAR161), EC 1.1.1.100
   3-oxo-cis-palm-9-eoyl-[acyl-carrier protein] + H+ + NADPH -> (R)-3-hydroxy-cis-palm-9-eoyl-[acyl-carrier protein] + NADP+  (cytosol)
   Genes: ABEe74

38. 3-hydroxyacyl-[acyl-carrier-protein] dehydratase (n-C16:1) (r_3HAD161), EC 4.2.1.61
   (R)-3-hydroxy-cis-palm-9-eoyl-[acyl-carrier protein] -> H2O + trans-3-cis-9-palmitoleoyl-[acyl-carrier protein]  (cytosol)
   Genes: (ABEc9d) or (ABE265)

39. enoyl-[acyl-carrier-protein] reductase (NADH) (n-C16:1) (r_EAR161X), EC 1.3.1.9
   H+ + NADH + trans-3-cis-9-palmitoleoyl-[acyl-carrier protein] -> cis-hexadec-9-enoyl-[acyl-carrier protein] (n-C16:1) + NAD+  (cytosol)
   Genes: ABE10e7

40. 3-oxoacyl-[acyl-carrier-protein] synthase (n-C18:1) (r_3OAS181), EC 2.3.1.41
   H+ + cis-hexadec-9-enoyl-[acyl-carrier protein] (n-C16:1) + Malonyl-(acyl-carrier protein) -> 3-oxo-cis-vacc-11-enoyl-[acyl-carrier protein] + acyl carrier protein + CO2  (cytosol)
   Genes: ABEe79

41. 3-oxoacyl-[acyl-carrier-protein] reductase (n-C18:1) (r_3OAR181), EC 1.1.1.100
   3-oxo-cis-vacc-11-enoyl-[acyl-carrier protein] + H+ + NADPH -> (R)-3-hydroxy-cis-vacc-11-enoyl-[acyl-carrier protein] + NADP+  (cytosol)
   Genes: ABEe74

42. 3-hydroxyacyl-[acyl-carrier-protein] dehydratase (n-C18:1) (r_3HAD181), EC 4.2.1.61
   (R)-3-hydroxy-cis-vacc-11-enoyl-[acyl-carrier protein] -> H2O + trans-3-cis-11-vacceoyl-[acyl-carrier protein]  (cytosol)
   Genes: (ABE265) or (ABEc9d)

43. enoyl-[acyl-carrier-protein] reductase (NADH) (n-C18:1) (r_EAR181X), EC 1.3.1.9
   H+ + NADH + trans-3-cis-11-vacceoyl-[acyl-carrier protein] -> NAD+ + cis-octadec-11-enoyl-(acyl-carrier protein) (n-C18:1)  (cytosol)
   Genes: ABE10e7

44. enoyl-[acyl-carrier-protein] reductase (NADPH) (n-C18:1) (r_EAR181Y), EC 1.3.1.10
   H+ + NADPH + trans-3-cis-11-vacceoyl-[acyl-carrier protein] -> NADP+ + cis-octadec-11-enoyl-(acyl-carrier protein) (n-C18:1)  (cytosol)
   Genes: ABE10e7

45. acyl-[acyl-carrier-protein] synthetase  (n-C16:0) (r_AACPS3), EC 6.2.1.20
   acyl carrier protein + ATP + Hexadecanoate (n-C16:0) -> AMP + Palmitoyl-ACP (n-C16:0ACP) + Diphosphate  (cytosol)
   Genes: ABE2456 and ABEe77

46. fatty-acyl-ACP hydrolase (r_FA160ACPHI), EC 3.1.2.14
   H2O + Palmitoyl-ACP (n-C16:0ACP) -> acyl carrier protein + H+ + Hexadecanoate (n-C16:0)  (cytosol)
   Genes: ABE57c

47. acyl-[acyl-carrier-protein] synthetase  (n-C16:1) (r_AACPS4), EC 6.2.1.20
   acyl carrier protein + ATP + Hexadecenoate (n-C16:1) -> AMP + cis-hexadec-9-enoyl-[acyl-carrier protein] (n-C16:1) + Diphosphate  (cytosol)
   Genes: ABE2456 and ABEe77

48. fatty-acyl-ACP hydrolase (r_FA161ACPHI), EC 3.1.2.14
   H2O + cis-hexadec-9-enoyl-[acyl-carrier protein] (n-C16:1) -> acyl carrier protein + H+ + Hexadecenoate (n-C16:1)  (cytosol)
   Genes: ABE57c

49. acyl-[acyl-carrier-protein] synthetase  (n-C18:1) (r_AACPS5), EC 6.2.1.20
   acyl carrier protein + ATP + octadecenoate (n-C18:1) -> AMP + cis-octadec-11-enoyl-(acyl-carrier protein) (n-C18:1) + Diphosphate  (cytosol)
   Genes: ABE2456 and ABEe77

50. acyl-[acyl-carrier-protein] synthetase  (n-C18:0) (r_AACPS6), EC 6.2.1.20
   acyl carrier protein + ATP + octadecanoate (n-C18:0) -> AMP + Octadecanoyl-ACP (n-C18:0ACP) + Diphosphate  (cytosol)
   Genes: ABE2456 and ABEe77

51. acyl-[acyl-carrier-protein] synthetase  (n-C12:0) (r_AACPS7), EC 6.2.1.20
   acyl carrier protein + ATP + Dodecanoate (n-C12:0) -> AMP + Dodecanoyl-ACP (n-C12:0ACP) + Diphosphate  (cytosol)
   Genes: ABE2456 and ABEe77

52. fatty-acyl-ACP hydrolase (r_FA120ACPHI), EC 3.1.2.14
   Dodecanoyl-ACP (n-C12:0ACP) + H2O -> acyl carrier protein + Dodecanoate (n-C12:0) + H+  (cytosol)
   Genes: ABE57c

53. acyl-[acyl-carrier-protein] synthetase  (n-C10:0) (r_AACPS8), EC 6.2.1.20
   acyl carrier protein + ATP + Decanoate (n-C10:0) -> AMP + Decanoyl-ACP (n-C10:0ACP) + Diphosphate  (cytosol)
   Genes: ABE2456 and ABEe77

54. fatty-acyl-ACP hydrolase (r_FA100ACPHI), EC 3.1.2.14
   Decanoyl-ACP (n-C10:0ACP) + H2O -> acyl carrier protein + Decanoate (n-C10:0) + H+  (cytosol)
   Genes: ABE57c

55. acyl-[acyl-carrier-protein] synthetase  (n-C8:0) (r_AACPS9), EC 6.2.1.20
   acyl carrier protein + ATP + octanoate (n-C8:0) -> AMP + Octanoyl-ACP (n-C8:0ACP) + Diphosphate  (cytosol)
   Genes: ABE2456 and ABEe77

56. fatty-acyl-ACP hydrolase (r_FA80ACPHI), EC 3.1.2.14
   H2O + Octanoyl-ACP (n-C8:0ACP) -> acyl carrier protein + H+ + octanoate (n-C8:0)  (cytosol)
   Genes: ABE57c

57. enoyl-[acyl-carrier-protein] reductase (NADPH) (n-C16:1) (r_EAR161Y), EC 1.3.1.10
   H+ + NADPH + trans-3-cis-9-palmitoleoyl-[acyl-carrier protein] -> cis-hexadec-9-enoyl-[acyl-carrier protein] (n-C16:1) + NADP+  (cytosol)
   Genes: ABE10e7

58. fatty-acyl-ACP hydrolase (r_FA141ACPHI), EC 3.1.2.14
   H2O + cis-tetradec-7-enoyl-[acyl-carrier protein] (n-C14:1) -> acyl carrier protein + H+ + tetradecenoate (n-C14:1)  (cytosol)
   Genes: ABE57c

59. enoyl-[acyl-carrier-protein] reductase (NADPH) (n-C16:0) (r_EAR160Y), EC 1.3.1.10
   H+ + NADPH + trans-Hexadec-2-enoyl-[acyl-carrier protein] -> NADP+ + Palmitoyl-ACP (n-C16:0ACP)  (cytosol)
   Genes: ABE10e7

60. enoyl-[acyl-carrier-protein] reductase (NADPH) (n-C14:0) (r_EAR140Y), EC 1.3.1.10
   H+ + NADPH + trans-Tetradec-2-enoyl-[acyl-carrier protein] -> Myristoyl-ACP (n-C14:0ACP) + NADP+  (cytosol)
   Genes: ABE10e7

61. enoyl-[acyl-carrier-protein] reductase (NADPH) (n-C12:0) (r_EAR120Y), EC 1.3.1.10
   H+ + NADPH + trans-Dodec-2-enoyl-[acyl-carrier protein] -> Dodecanoyl-ACP (n-C12:0ACP) + NADP+  (cytosol)
   Genes: ABE10e7

62. enoyl-[acyl-carrier-protein] reductase (NADPH) (n-C10:0) (r_EAR100Y), EC 1.3.1.10
   H+ + NADPH + trans-Dec-2-enoyl-[acyl-carrier protein] -> Decanoyl-ACP (n-C10:0ACP) + NADP+  (cytosol)
   Genes: ABE10e7

63. trans-2-decenoyl-ACP isomerase (r_T2DECAI)
   trans-Dec-2-enoyl-[acyl-carrier protein] <-> cis-dec-3-enoyl-[acyl-carrier protein] (n-C10:1)  (cytosol)
   Genes: ABEc9d

64. 3-oxoacyl-[acyl-carrier-protein] synthase (n-C12:1) (r_3OAS121), EC 2.3.1.41
   cis-dec-3-enoyl-[acyl-carrier protein] (n-C10:1) + H+ + Malonyl-(acyl-carrier protein) -> 3-oxo-cis-dodec-5-enoyl-[acyl-carrier protein] + acyl carrier protein + CO2  (cytosol)
   Genes: ABE1dfb

65. 3-oxoacyl-[acyl-carrier-protein] reductase (n-C12:1) (r_3OAR121), EC 1.1.1.100
   3-oxo-cis-dodec-5-enoyl-[acyl-carrier protein] + H+ + NADPH -> (R)-3-hydroxy-cis-dodec-5-enoyl-[acyl-carrier protein] + NADP+  (cytosol)
   Genes: ABEe74

66. 3-hydroxyacyl-[acyl-carrier-protein] dehydratase (n-C12:1) (r_3HAD121), EC 4.2.1.61
   (R)-3-hydroxy-cis-dodec-5-enoyl-[acyl-carrier protein] -> H2O + trans-3-cis-5-dodecenoyl-[acyl-carrier protein]  (cytosol)
   Genes: (ABEc9d) or (ABE265)

67. enoyl-[acyl-carrier-protein] reductase (NADH) (n-C12:1) (r_EAR121X), EC 1.3.1.9
   H+ + NADH + trans-3-cis-5-dodecenoyl-[acyl-carrier protein] -> cis-dodec-5-enoyl-[acyl-carrier protein] (n-C12:1) + NAD+  (cytosol)
   Genes: ABE10e7

68. 3-oxoacyl-[acyl-carrier-protein] synthase (n-C14:1) (r_3OAS141), EC 2.3.1.41
   cis-dodec-5-enoyl-[acyl-carrier protein] (n-C12:1) + H+ + Malonyl-(acyl-carrier protein) -> 3-oxo-cis-myristol-7-eoyl-[acyl-carrier protein] + acyl carrier protein + CO2  (cytosol)
   Genes: ABE1dfb

69. 3-oxoacyl-[acyl-carrier-protein] reductase (n-C14:1) (r_3OAR141), EC 1.1.1.100
   3-oxo-cis-myristol-7-eoyl-[acyl-carrier protein] + H+ + NADPH -> (R)-3-hydroxy-cis-myristol-7-eoyl-[acyl-carrier protein] + NADP+  (cytosol)
   Genes: ABEe74

70. 3-hydroxyacyl-[acyl-carrier-protein] dehydratase (n-C14:1) (r_3HAD141), EC 4.2.1.61
   (R)-3-hydroxy-cis-myristol-7-eoyl-[acyl-carrier protein] -> H2O + trans-3-cis-7-myristoleoyl-[acyl-carrier protein]  (cytosol)
   Genes: (ABEc9d) or (ABE265)

71. enoyl-[acyl-carrier-protein] reductase (NADH) (n-C14:1) (r_EAR141X), EC 1.3.1.9
   H+ + NADH + trans-3-cis-7-myristoleoyl-[acyl-carrier protein] -> NAD+ + cis-tetradec-7-enoyl-[acyl-carrier protein] (n-C14:1)  (cytosol)
   Genes: ABE10e7

72. enoyl-[acyl-carrier-protein] reductase (NADPH) (n-C14:1) (r_EAR141Y), EC 1.3.1.10
   H+ + NADPH + trans-3-cis-7-myristoleoyl-[acyl-carrier protein] -> NADP+ + cis-tetradec-7-enoyl-[acyl-carrier protein] (n-C14:1)  (cytosol)
   Genes: ABE10e7

73. enoyl-[acyl-carrier-protein] reductase (NADPH) (n-C12:1) (r_EAR121Y), EC 1.3.1.10
   H+ + NADPH + trans-3-cis-5-dodecenoyl-[acyl-carrier protein] -> cis-dodec-5-enoyl-[acyl-carrier protein] (n-C12:1) + NADP+  (cytosol)
   Genes: ABE10e7

74. enoyl-[acyl-carrier-protein] reductase (NADPH) (n-C8:0) (r_EAR80Y), EC 1.3.1.10
   H+ + NADPH + trans-Oct-2-enoyl-[acyl-carrier protein] -> NADP+ + Octanoyl-ACP (n-C8:0ACP)  (cytosol)
   Genes: ABE10e7

75. enoyl-[acyl-carrier-protein] reductase (NADPH) (n-C6:0) (r_EAR60Y), EC 1.3.1.10
   H+ + NADPH + trans-Hex-2-enoyl-[acyl-carrier protein] -> Hexanoyl-ACP (n-C6:0ACP) + NADP+  (cytosol)
   Genes: ABE10e7

76. enoyl-[acyl-carrier-protein] reductase (NADPH) (n-C4:0) (r_EAR40Y), EC 1.3.1.10
   But-2-enoyl-[acyl-carrier protein] + H+ + NADPH -> Butyryl-ACP (n-C4:0ACP) + NADP+  (cytosol)
   Genes: ABE10e7

77. D-alanine-D-alanine ligase (reversible) (r_ALAALAR), EC 6.3.2.4
   2 D-Alanine + ATP <-> ADP + D-Alanyl-D-alanine + H+ + Phosphate  (cytosol)
   Genes: (ABE51d) or (ABE146)

78. UDP-N-acetylmuramoyl-L-alanyl-D-glutamyl-meso-2,6-diaminopimeloyl-D-alanyl-D-alanine synthetase (r_UGMDDS), EC 6.3.2.15
   D-Alanyl-D-alanine + ATP + UDP-N-acetylmuramoyl-L-alanyl-D-gamma-glutamyl-meso-2,6-diaminopimelate -> ADP + H+ + Phosphate + UDP-N-acetylmuramoyl-L-alanyl-D-glutamyl-meso-2,6-diaminopimeloyl-D-alanyl-D-alanine  (cytosol)
   Genes: ABE139

79. phospho-N-acetylmuramoyl-pentapeptide-transferase (meso-2,6-diaminopimelate) (r_PAPPT3), EC 2.7.8.13
   Undecaprenyl phosphate + UDP-N-acetylmuramoyl-L-alanyl-D-glutamyl-meso-2,6-diaminopimeloyl-D-alanyl-D-alanine -> Undecaprenyl-diphospho-N-acetylmuramoyl-L-alanyl-D-glutamyl-meso-2,6-diaminopimeloyl-D-alanyl-D-alanine + UMP  (cytosol)
   Genes: ABE13c

80. UDP-N-acetylglucosamine-N-acetylmuramyl-(pentapeptide)pyrophosphoryl-undecaprenol N-acetylglucosamine transferase (r_UAGPT3)
   UDP-N-acetyl-D-glucosamine + Undecaprenyl-diphospho-N-acetylmuramoyl-L-alanyl-D-glutamyl-meso-2,6-diaminopimeloyl-D-alanyl-D-alanine -> H+ + Undecaprenyl-diphospho-N-acetylmuramoyl-(N-acetylglucosamine)-L-ala-D-glu-meso-2,6-diaminopimeloyl-D-ala-D-ala + UDP  (cytosol)
   Genes: ABE142

81. Ethanolamine ammonia-lyase (r_ETHAAL), EC 4.3.1.7
   Ethanolamine -> Acetaldehyde + Ammonium  (cytosol)
   Genes: ABE1f6b and ABE1f6e

82. fatty-acid-CoA ligase (decanoate transport via vectoral Co-A coupling) (r_FACOAL100T2PP), EC 6.2.1.3
   ATP [cytosol] + CoA [cytosol] + Decanoate (n-C10:0) [periplasm] + H+ [periplasm] -> AMP [cytosol] + Decanoyl-CoA (n-C10:0CoA) [cytosol] + H+ [cytosol] + Diphosphate [cytosol]
   Genes: (ABE1775) or (ABE162c)

83. fatty-acid-CoA thioesterase (decanoate) (r_FACOAE100)
   Decanoyl-CoA (n-C10:0CoA) + H2O -> CoA + Decanoate (n-C10:0) + H+  (cytosol)
   Genes: ABE61e

84. fatty-acid-CoA ligase (dodecanoate transport via vectoral Co-A coupling) (r_FACOAL120T2PP), EC 6.2.1.3
   ATP [cytosol] + CoA [cytosol] + Dodecanoate (n-C12:0) [periplasm] + H+ [periplasm] -> AMP [cytosol] + Dodecanoyl-CoA (n-C12:0CoA) [cytosol] + H+ [cytosol] + Diphosphate [cytosol]
   Genes: (ABE162c) or (ABE1775)

85. fatty-acid-CoA thioesterase (dodecanoate) (r_FACOAE120)
   Dodecanoyl-CoA (n-C12:0CoA) + H2O -> CoA + Dodecanoate (n-C12:0) + H+  (cytosol)
   Genes: ABE61e

86. fatty-acid-CoA ligase (tetradecanoate transport via vectoral Co-A coupling) (r_FACOAL140T2PP), EC 6.2.1.3
   ATP [cytosol] + CoA [cytosol] + H+ [periplasm] + tetradecanoate (n-C14:0) [periplasm] -> AMP [cytosol] + H+ [cytosol] + Diphosphate [cytosol] + Tetradecanoyl-CoA (n-C14:0CoA) [cytosol]
   Genes: (ABE1775) or (ABE162c)

87. fatty-acid-CoA thioesterase (tetradecanoate) (r_FACOAE140)
   H2O + Tetradecanoyl-CoA (n-C14:0CoA) -> CoA + H+ + tetradecanoate (n-C14:0)  (cytosol)
   Genes: ABE61e

88. fatty-acid-CoA ligase (tetradecenoate transport via vectoral Co-A coupling) (r_FACOAL141T2PP), EC 6.2.1.3
   ATP [cytosol] + CoA [cytosol] + H+ [periplasm] + tetradecenoate (n-C14:1) [periplasm] -> AMP [cytosol] + H+ [cytosol] + Diphosphate [cytosol] + Tetradecenoyl-CoA (n-C14:1CoA) [cytosol]
   Genes: (ABE162c) or (ABE1775)

89. fatty-acid-CoA thioesterase (tetradecenoate) (r_FACOAE141)
   H2O + Tetradecenoyl-CoA (n-C14:1CoA) -> CoA + H+ + tetradecenoate (n-C14:1)  (cytosol)
   Genes: ABE61e

90. fatty-acid-CoA ligase (hexadecanoate transport via vectoral Co-A coupling) (r_FACOAL160T2PP), EC 6.2.1.3
   ATP [cytosol] + CoA [cytosol] + H+ [periplasm] + Hexadecanoate (n-C16:0) [periplasm] -> AMP [cytosol] + H+ [cytosol] + Palmitoyl-CoA (n-C16:0CoA) [cytosol] + Diphosphate [cytosol]
   Genes: (ABE162c) or (ABE1775)

91. fatty-acid-CoA thioesterase (hexadecanoate) (r_FACOAE160)
   H2O + Palmitoyl-CoA (n-C16:0CoA) -> CoA + H+ + Hexadecanoate (n-C16:0)  (cytosol)
   Genes: ABE61e

92. fatty-acid-CoA ligase (hexadecenoate transport via vectoral Co-A coupling) (r_FACOAL161T2PP), EC 6.2.1.3
   ATP [cytosol] + CoA [cytosol] + H+ [periplasm] + Hexadecenoate (n-C16:1) [periplasm] -> AMP [cytosol] + H+ [cytosol] + Hexadecenoyl-CoA (n-C16:1CoA) [cytosol] + Diphosphate [cytosol]
   Genes: (ABE1775) or (ABE162c)

93. fatty-acid-CoA thioesterase (hexadecenoate) (r_FACOAE161)
   H2O + Hexadecenoyl-CoA (n-C16:1CoA) -> CoA + H+ + Hexadecenoate (n-C16:1)  (cytosol)
   Genes: ABE61e

94. fatty-acid-CoA ligase (octadecanoate transport via vectoral Co-A coupling) (r_FACOAL180T2PP), EC 6.2.1.3
   ATP [cytosol] + CoA [cytosol] + H+ [periplasm] + octadecanoate (n-C18:0) [periplasm] -> AMP [cytosol] + H+ [cytosol] + Diphosphate [cytosol] + Stearoyl-CoA (n-C18:0CoA) [cytosol]
   Genes: (ABE1775) or (ABE162c)

95. fatty-acid-CoA thioesterase (octadecanoate) (r_FACOAE180)
   H2O + Stearoyl-CoA (n-C18:0CoA) -> CoA + H+ + octadecanoate (n-C18:0)  (cytosol)
   Genes: ABE61e

96. fatty-acid-CoA ligase (octadecenoate transport via vectoral Co-A coupling) (r_FACOAL181T2PP), EC 6.2.1.3
   ATP [cytosol] + CoA [cytosol] + H+ [periplasm] + octadecenoate (n-C18:1) [periplasm] -> AMP [cytosol] + H+ [cytosol] + Octadecenoyl-CoA (n-C18:1CoA) [cytosol] + Diphosphate [cytosol]
   Genes: (ABE1775) or (ABE162c)

97. fatty-acid-CoA thioesterase (octadecenoate) (r_FACOAE181)
   H2O + Octadecenoyl-CoA (n-C18:1CoA) -> CoA + H+ + octadecenoate (n-C18:1)  (cytosol)
   Genes: ABE61e

98. fatty-acid-CoA ligase (hexanoate transport via vectoral Co-A coupling) (r_FACOAL60T2PP), EC 6.2.1.3
   ATP [cytosol] + CoA [cytosol] + H+ [periplasm] + Hexanoate (n-C6:0) [periplasm] -> AMP [cytosol] + H+ [cytosol] + Hexanoyl-CoA (n-C6:0CoA) [cytosol] + Diphosphate [cytosol]
   Genes: (ABE1775) or (ABE162c)

99. fatty-acid-CoA thioesterase (hexanoate) (r_FACOAE60)
   H2O + Hexanoyl-CoA (n-C6:0CoA) -> CoA + H+ + Hexanoate (n-C6:0)  (cytosol)
   Genes: ABE61e

100. fatty-acid-CoA ligase (octanoate transport via vectoral Co-A coupling) (r_FACOAL80T2PP), EC 6.2.1.3
   ATP [cytosol] + CoA [cytosol] + H+ [periplasm] + octanoate (n-C8:0) [periplasm] -> AMP [cytosol] + H+ [cytosol] + Octanoyl-CoA (n-C8:0CoA) [cytosol] + Diphosphate [cytosol]
   Genes: (ABE1775) or (ABE162c)

101. fatty-acid-CoA thioesterase (octanoate) (r_FACOAE80)
   H2O + Octanoyl-CoA (n-C8:0CoA) -> CoA + H+ + octanoate (n-C8:0)  (cytosol)
   Genes: ABE61e

102. glucosamine-1-phosphate N-acetyltransferase (r_G1PACT), EC 2.3.1.157
   Acetyl-CoA + D-Glucosamine 1-phosphate -> N-Acetyl-D-glucosamine 1-phosphate + CoA + H+  (cytosol)
   Genes: ABE2fa9

103. UDP-N-acetylglucosamine diphosphorylase (r_UAGDP), EC 2.7.7.23
   N-Acetyl-D-glucosamine 1-phosphate + H+ + UTP -> Diphosphate + UDP-N-acetyl-D-glucosamine  (cytosol)
   Genes: ABE2fa9

104. UDP-N-acetylglucosamine:undecaprenylphosphate N-acetylglucosamine -1-phosphate transferase (r_ACGAMT)
   UDP-N-acetyl-D-glucosamine + Undecaprenyl phosphate -> UMP + Undecaprenyl diphospho N-acetyl-glucosamine  (cytosol)
   Genes: ABE304e

105. UDP-N-acetyl-D-mannosaminuronic acid transferase (r_ACMAMUT)
   UDP-N-acetyl-D-mannosaminouronate + Undecaprenyl diphospho N-acetyl-glucosamine -> H+ + UDP + Undecaprenyl-diphospho-N-acetylglucosamine-N-acetylmannosaminuronate  (cytosol)
   Genes: ABE306a

106. dTDP-N-4-acetamido-4,6-dideoxy-D-galactose transferase (r_AADDGT)
   dTDP-4-acetamido-4,6-dideoxy-D-galactose + Undecaprenyl-diphospho-N-acetylglucosamine-N-acetylmannosaminuronate -> dTDP + H+ + Undecaprenyl-diphospho N-acetylglucosamine-N-acetylmannosaminuronate-N-acetamido-4,6-dideoxy-D-galactose  (cytosol)
   Genes: ABH7102

107. UDP-N-acetylglucosamine 2-epimerase (r_UAG2E), EC 5.1.3.14
   UDP-N-acetyl-D-glucosamine <-> UDP-N-acetyl-D-mannosamine  (cytosol)
   Genes: ABE3054

108. UDP-N-acetyl-D-mannosamine oxidoreductase (r_UACMAMO)
   H2O + 2 NAD+ + UDP-N-acetyl-D-mannosamine -> 3 H+ + 2 NADH + UDP-N-acetyl-D-mannosaminouronate  (cytosol)
   Genes: ABE3056

109. UDP-N-acetylglucosamine 1-carboxyvinyltransferase (r_UAGCVT), EC 2.5.1.7
   Phosphoenolpyruvate + UDP-N-acetyl-D-glucosamine -> Phosphate + UDP-N-acetyl-3-O-(1-carboxyvinyl)-D-glucosamine  (cytosol)
   Genes: ABE28ef

110. UDP-N-acetylenolpyruvoylglucosamine reductase (r_UAPGR), EC 1.1.1.158
   H+ + NADPH + UDP-N-acetyl-3-O-(1-carboxyvinyl)-D-glucosamine -> NADP+ + UDP-N-acetylmuramate  (cytosol)
   Genes: ABE32c7

111. UDP-N-acetylmuramoyl-L-alanine synthetase (r_UAMAS), EC 6.3.2.8
   L-Alanine + ATP + UDP-N-acetylmuramate -> ADP + H+ + Phosphate + UDP-N-acetylmuramoyl-L-alanine  (cytosol)
   Genes: ABE144

112. UDP-N-acetylmuramoyl-L-alanyl-D-glutamate synthetase (r_UAMAGS), EC 6.3.2.9
   ATP + D-Glutamate + UDP-N-acetylmuramoyl-L-alanine -> ADP + H+ + Phosphate + UDP-N-acetylmuramoyl-L-alanyl-D-glutamate  (cytosol)
   Genes: ABE13e

113. UDP-N-acetylmuramoyl-L-alanyl-D-glutamyl-meso-2,6-diaminopimelate synthetase (r_UAAGDS), EC 6.3.2.13
   meso-2,6-Diaminoheptanedioate + ATP + UDP-N-acetylmuramoyl-L-alanyl-D-glutamate -> ADP + H+ + Phosphate + UDP-N-acetylmuramoyl-L-alanyl-D-gamma-glutamyl-meso-2,6-diaminopimelate  (cytosol)
   Genes: ABE137

114. UDP-N-acetylglucosamine 4-epimerase (r_UDPNAG4E)
   UDP-N-acetyl-D-glucosamine <-> UDP-galactose  (cytosol)
   Genes: ABH6328

115. glucose-1-phosphate thymidylyltransferase (r_G1PTT), EC 2.7.7.24
   dTTP + D-Glucose 1-phosphate + H+ -> dTDPglucose + Diphosphate  (cytosol)
   Genes: (ABE305b) or (ABE305b)

116. dTDPglucose 4,6-dehydratase (r_TDPGDH), EC 4.2.1.46
   dTDPglucose -> dTDP-4-dehydro-6-deoxy-D-glucose + H2O  (cytosol)
   Genes: (ABE3058) or (ABE1a6e)

117. dTDP-4-amino-4,6-dideoxy-D-glucose transaminase (r_TDPAGTA), EC 2.6.1.33
   dTDP-4-dehydro-6-deoxy-D-glucose + L-Glutamate -> 2-Oxoglutarate + dTDP-4-amino-4,6-dideoxy-D-galactose  (cytosol)
   Genes: ABE3060

118. dTDP-4-amino-4,6-dideoxy-D-glucose acetyltransferase (r_TDPADGAT)
   Acetyl-CoA + dTDP-4-amino-4,6-dideoxy-D-galactose -> CoA + dTDP-4-acetamido-4,6-dideoxy-D-galactose + H+  (cytosol)
   Genes: ABE305e

119. dTDP-4-dehydrorhamnose 3,5-epimerase (r_TDPDRE), EC 5.1.3.13
   dTDP-4-dehydro-6-deoxy-D-glucose -> dTDP-4-dehydro-6-deoxy-L-mannose  (cytosol)
   Genes: ABE1a67

120. dTDP-4-dehydrorhamnose reductase (r_TDPDRR), EC 1.1.1.133
   dTDP-4-dehydro-6-deoxy-L-mannose + H+ + NADPH -> dTDP-L-rhamnose + NADP+  (cytosol)
   Genes: ABE1a6c

121. UTP-glucose-1-phosphate uridylyltransferase (irreversible) (r_GALUI), EC 2.7.7.9
   D-Glucose 1-phosphate + H+ + UTP -> Diphosphate + UDPglucose  (cytosol)
   Genes: ABE1036

122. UDPglucose 6-dehydrogenase (r_UDPGD), EC 1.1.1.22
   H2O + 2 NAD+ + UDPglucose -> 3 H+ + 2 NADH + UDP-D-glucuronate  (cytosol)
   Genes: ABE1a4e

123. glutamine-fructose-6-phosphate transaminase (r_GF6PTA), EC 2.6.1.16
   D-Fructose 6-phosphate + L-Glutamine -> D-Glucosamine 6-phosphate + L-Glutamate  (cytosol)
   Genes: ABE2fa6

124. phosphoglucosamine mutase (r_PGAMT), EC 5.4.2.10
   D-Glucosamine 1-phosphate <-> D-Glucosamine 6-phosphate  (cytosol)
   Genes: ABE28c7

125. glutamate racemase (r_GLUR), EC 5.1.1.3
   D-Glutamate <-> L-Glutamate  (cytosol)
   Genes: ABE32bd

126. putative salicylate hydroxylase (r_HQNHO)
   4-Hydroxybenzoate + NADH + O2 -> CO2 + H2O + Hydroquinone + NAD+  (cytosol)
   Genes: ABH632c

127. myo-inositol 1-phosphatase (r_MI1PP), EC 3.1.3.25
   H2O + 1D-myo-Inositol 1-phosphate -> myo-Inositol + Phosphate  (cytosol)
   Genes: ABE2091

128. undecaprenyl-diphosphatase (r_UDCPDP), EC 3.6.1.27
   H2O + Undecaprenyl diphosphate -> H+ + Phosphate + Undecaprenyl phosphate  (cytosol)
   Genes: (ABE2732) or (ABE10c6) or (ABEb31)

129. undecaprenyl-diphosphatase (periplasm) (r_UDCPDPPP), EC 3.6.1.27
   H2O + Undecaprenyl diphosphate -> H+ + Phosphate + Undecaprenyl phosphate  (periplasm)
   Genes: (ABEb31) or (ABE10c6) or (ABE2732)

130. UDPgalactopyranose mutase (r_UDPGALM), EC 5.4.99.9
   UDPgalactose -> UDP-D-galacto-1,4-furanose  (cytosol)
   Genes: ADY82d

131. GDP-4-dehydro-6-deoxy-D-mannose epimerase (r_GDMANE)
   GDP-4-dehydro-6-deoxy-D-mannose -> GDP-4-oxo-L-fucose  (cytosol)
   Genes: ABE1a91

132. GDP-4-oxo-L-fucose reductase (r_GOFUCR)
   GDP-4-oxo-L-fucose + H+ + NADPH -> GDP-L-fucose + NADP+  (cytosol)
   Genes: ABE1a91

133. GDP-mannose mannosyl hydrolase (r_GDPMNH)
   GDP-D-mannose + H2O -> GDP + H+ + D-Mannose  (cytosol)
   Genes: ABE1a8c

134. GDP-mannose phyrophosphatase (r_GDPMNP)
   GDP-D-mannose + H2O -> GMP + 2 H+ + D-Mannose 1-phosphate  (cytosol)
   Genes: ABE1fbb

135. mannose-1-phosphate guanylyltransferase (GDP) (r_MAN1PT2), EC 2.7.7.22
   GDP + H+ + D-Mannose 1-phosphate -> GDP-D-mannose + Phosphate  (cytosol)
   Genes: ABE1a87

136. GDP-D-mannose dehydratase (r_GMAND), EC 4.2.1.47
   GDP-D-mannose -> GDP-4-dehydro-6-deoxy-D-mannose + H2O  (cytosol)
   Genes: ABE1a93